Exchange and demand reactions in an organism or community that the file does not name
Subsystem of iCTH669 (jonathanrsr/ChE-411-Project), a genome-scale metabolic model of an organism or community that the file does not name. It holds 79 reactions.

Boundary reactions, cytosol, leaves the system: biomass pseudometabolite.

Boundary reactions, extracellular space, leaves the system: S Adenosyl 4 methylthio 2 oxobutanoate c; D Methionine e; Adenine_e; Cytidine_e; Uridine_e; Putrescine_e; Guanosine_e; Thymidine_e; Spermidine_e; adenosylcobalamine aka vitain b12 aka coenzyme b12 aka Cobamamide; Ribose_e; CO2_e; Urea_e; H2S_e; L Alanine e; L Arginine e; L Asparagine e; L Aspartate e; L Cysteine e; L Glutamate e; L Glutamine e; Glycine_e; L Histidine e; L Isoleucine e; L Leucine e; L Lysine e; L Methionine e; L Phenylalanine e; L Proline e; L Serine e; L Threonine e; L Tryptophan e; L Tyrosine e; L Valine e; Acetate_e; Formate_e; L Lactate e; H2_e; Pyruvate_e; Succinate_e; L Malate e; S S 2 3 Butanediol e; BDOH_e; 5 Oxoproline e; Isobutyl alcohol e; Fumarate_e; Xylitol_e; Ethanol_e; 1-propanol; 2 methyl 1 butanol e; Glucose equivalents; L Fucose c; D Glucose c; Sorbitol_c; D Fructose c; Citrate_c; Thiamin_e; R-pantothenate; Niacin_e; Riboflavin_e.

Boundary reactions, extracellular space, enters the system: CELB_e.

Boundary reactions, extracellular space, both ways: H plus e; NH3_e; H2O_e; Ca2 plus e; Mg_e; K plus e; Sulfate_e; Phosphate_e; iron ion (3+ charge); Na plus e.

Boundary reactions, extracellular space, closed by default: Glucose 1 phosphate e; Cellotriose_e; Cellotetraose_e; Cellopentaose_e; Cellohexaose_e.

Boundary reactions, cytosol, closed by default: H2O_c; H2O_c.